One subsystem of Brevundimonas-naejangsanensis (paromita98/RECONSTRUCTION-OF-GENOME-SCALE-METABOLIC-MODEL), a genome-scale metabolic model of Brevundimonas naejangsanensis: 3 reactions and 3 genes.

1. S-adenosyl-L-methionine:tRNA 5-methylaminomethyl-2-thiouridinemethyltransferase, EC 2.1.1.61
   S-Adenosyl-L-methionine + tRNA containing 5-aminomethyl-2-thiouridine → H+ + S-Adenosyl-homocysteine + tRNA containing 5-methylaminomethyl-2-thiouridylate  (cytosol)
   Genes: NZ_CP032707_1_589368_590969

2. RXN-9787, EC 2.8.1.7
   L-Cysteine + a [ThiI sulfur-carrier protein]-L-cysteine → L-Alanine + a ThiI persulfide  (cytosol)
   Genes: NZ_CP032707_1_2604035_2605090 or NZ_CP032707_1_2608622_2609809

3. RXN-9788, EC 2.8.1.7
   2 Reducedferredoxin + a ThiI persulfide + Adenylated-ThiS-Proteins → AMP + 2 Oxidizedferredoxin + a [ThiI sulfur-carrier protein]-L-cysteine + C-terminal Gly-NH-CH(2)-C(O)SH residue  (cytosol)
   Genes: NZ_CP032707_1_2604035_2605090 or NZ_CP032707_1_2608622_2609809

Genes: NZ_CP032707_1_589368_590969, NZ_CP032707_1_2604035_2605090, NZ_CP032707_1_2608622_2609809

Subsystem: tRNA-uridine 2-thiolation and selenation (bacteria)